Vitamins and Cofactor Biosynthesis in an organism or community that the file does not name
Subsystem of SRR9274671.asm1 (Gibbons-Lab/2021_microbiome_course_data), a genome-scale metabolic model of an organism or community that the file does not name. It holds 3 reactions and 1 gene.
The model file names no subsystems; reactions are grouped by the subsystem or pathway that their identifiers have in BiGG, VMH, KEGG or MetaCyc, so a group may be only a fragment of its pathway.

1. Hydroxymethylpyrimidine kinase (CTP) (HMPK2)
   4-Amino-5-hydroxymethyl-2-methylpyrimidine + CTP → 4-Amino-2-methyl-5-phosphomethylpyrimidine + CDP + H+  (cytosol)
   Genes: k141_64_78

2. Hydroxymethylpyrimidine kinase (UTP) (HMPK3)
   4-Amino-5-hydroxymethyl-2-methylpyrimidine + UTP → 4-Amino-2-methyl-5-phosphomethylpyrimidine + H+ + UDP  (cytosol)
   Genes: k141_64_78

3. Hydroxymethylpyrimidine kinase (GTP) (HMPK4)
   4-Amino-5-hydroxymethyl-2-methylpyrimidine + GTP → 4-Amino-2-methyl-5-phosphomethylpyrimidine + GDP + H+  (cytosol)
   Genes: k141_64_78